Metabolic pathways - Nitrospira moscoviensis (part 4 of 7)
KEGG pathway nmv01100
Organism: Nitrospira moscoviensis (Prokaryotes > Bacteria > Nitrospirota > Nitrospira)
Derived from the reference map by orthology, which does not show that the pathway is active here.

[Deoxyribonucleotide biosynthesis, ADP/GDP/CDP/UDP => dATP/dGTP/dCTP/dUTP (module M00053, partly present)]
3. New starting compound: GDP <=> dGDP. dGDP + Thioredoxin disulfide + H2O <=> GDP + Thioredoxin (R02019, EC 1.17.4.1). Catalysed by ribonucleoside-diphosphate reductase alpha chain: nrdZ, NITMOv2_1557, nrdJ, NITMOv2_3144.
4. dGDP <=> dGTP. ATP + dGDP <=> ADP + dGTP (R01857, EC 2.7.4.6). Catalysed by nucleoside-diphosphate kinase: ndk.
5. New starting compound: CDP <=> dCDP. dCDP + Thioredoxin disulfide + H2O <=> Thioredoxin + CDP (R02024, EC 1.17.4.1). Catalysed by ribonucleoside-diphosphate reductase alpha chain: nrdZ, NITMOv2_1557, nrdJ, NITMOv2_3144.
6. dCDP <=> dCTP. ATP + dCDP <=> ADP + dCTP (R02326, EC 2.7.4.6). Catalysed by nucleoside-diphosphate kinase: ndk.
7. New starting compound: UDP <=> dUDP. dUDP + Thioredoxin disulfide + H2O <=> Thioredoxin + UDP (R02018, EC 1.17.4.1). Catalysed by ribonucleoside-diphosphate reductase alpha chain: nrdZ, NITMOv2_1557, nrdJ, NITMOv2_3144.
8. dUDP <=> dUTP. ATP + dUDP <=> ADP + dUTP (R02331, EC 2.7.4.6). Catalysed by nucleoside-diphosphate kinase: ndk.

[KDO2-lipid A biosynthesis, Raetz pathway, LpxL-LpxM type (module M00060, partly present)]
1. UDP-N-acetyl-alpha-D-glucosamine <=> UDP-3-O-(3-hydroxytetradecanoyl)-N-acetylglucosamine. (3R)-3-Hydroxytetradecanoyl-[acyl-carrier protein] + UDP-N-acetyl-alpha-D-glucosamine <=> Acyl-carrier protein + UDP-3-O-(3-hydroxytetradecanoyl)-N-acetylglucosamine (R04567, EC 2.3.1.129). Catalysed by UDP-N-acetylglucosamine acyltransferase: lpxA (NITMOv2_3536).
2. UDP-3-O-(3-hydroxytetradecanoyl)-N-acetylglucosamine <=> UDP-3-O-(3-hydroxytetradecanoyl)-D-glucosamine. UDP-3-O-(3-hydroxytetradecanoyl)-N-acetylglucosamine + H2O <=> UDP-3-O-(3-hydroxytetradecanoyl)-D-glucosamine + Acetate (R04587, EC 3.5.1.108). Catalysed by UDP-3-O-[3-hydroxymyristoyl] N-acetylglucosamine deacetylase: lpxC (NITMOv2_0043).
3. UDP-3-O-(3-hydroxytetradecanoyl)-D-glucosamine <=> UDP-2,3-bis(3-hydroxytetradecanoyl)glucosamine. UDP-3-O-(3-hydroxytetradecanoyl)-D-glucosamine + (3R)-3-Hydroxytetradecanoyl-[acyl-carrier protein] <=> UDP-2,3-bis(3-hydroxytetradecanoyl)glucosamine + Acyl-carrier protein (R04550, EC 2.3.1.191). Catalysed by UDP-3-O-[3-hydroxymyristoyl] glucosamine N-acyltransferase: lpxD (NITMOv2_1855).
4. UDP-2,3-bis(3-hydroxytetradecanoyl)glucosamine <=> Lipid X. UDP-2,3-bis(3-hydroxytetradecanoyl)glucosamine + H2O <=> UMP + Lipid X (R04549, EC 3.6.1.54). Catalysed by UDP-2,3-diacylglucosamine hydrolase: NITMOv2_3535.
5. UDP-2,3-bis(3-hydroxytetradecanoyl)glucosamine + Lipid X <=> Lipid A disaccharide. UDP-2,3-bis(3-hydroxytetradecanoyl)glucosamine + Lipid X <=> UDP + Lipid A disaccharide (R04606, EC 2.4.1.182). Catalysed by lipid-A-disaccharide synthase: lpxB (NITMOv2_3533).
6. Lipid A disaccharide <=> 2,3,2'3'-Tetrakis(3-hydroxytetradecanoyl)-D-glucosaminyl-1,6-beta-D-glucosamine 1,4'-bisphosphate. ATP + Lipid A disaccharide <=> ADP + 2,3,2'3'-Tetrakis(3-hydroxytetradecanoyl)-D-glucosaminyl-1,6-beta-D-glucosamine 1,4'-bisphosphate (R04657, EC 2.7.1.130). Catalysed by tetraacyldisaccharide 4'-kinase: lpxK (NITMOv2_3528).
7. 2,3,2'3'-Tetrakis(3-hydroxytetradecanoyl)-D-glucosaminyl-1,6-beta-D-glucosamine 1,4'-bisphosphate <=> 3-Deoxy-D-manno-octulosonyl-lipid IV(A). 2,3,2'3'-Tetrakis(3-hydroxytetradecanoyl)-D-glucosaminyl-1,6-beta-D-glucosamine 1,4'-bisphosphate + CMP-3-deoxy-D-manno-octulosonate <=> 3-Deoxy-D-manno-octulosonyl-lipid IV(A) + CMP (R04658, EC 2.4.99.12). Catalysed by 3-deoxy-D-manno-octulosonic-acid transferase: waaA (NITMOv2_3529).
8. 3-Deoxy-D-manno-octulosonyl-lipid IV(A) <=> KDO2-lipid IVA. 3-Deoxy-D-manno-octulosonyl-lipid IV(A) + CMP-3-deoxy-D-manno-octulosonate <=> KDO2-lipid IVA + CMP (R05074, EC 2.4.99.13). Catalysed by 3-deoxy-D-manno-octulosonic-acid transferase: waaA.
9. KDO2-lipid IVA <=> Lauroyl-KDO2-lipid IV(A). Reaction R05146. No gene is listed for this step.
10. Lauroyl-KDO2-lipid IV(A) <=> KDO2-lipid A. Reaction R05075. No gene is listed for this step.

[C5 isoprenoid biosynthesis, non-mevalonate pathway (module M00096, partly present)]
1. D-Glyceraldehyde 3-phosphate + Pyruvate <=> 1-Deoxy-D-xylulose 5-phosphate. Pyruvate + D-Glyceraldehyde 3-phosphate <=> 1-Deoxy-D-xylulose 5-phosphate + CO2 (R05636, EC 2.2.1.7). Catalysed by 1-deoxy-D-xylulose-5-phosphate synthase: dxs (NITMOv2_0726).
2. 1-Deoxy-D-xylulose 5-phosphate <=> 2-C-Methyl-D-erythritol 4-phosphate. 2-C-Methyl-D-erythritol 4-phosphate + NADP+ <=> 1-Deoxy-D-xylulose 5-phosphate + NADPH + H+ (R05688, EC 1.1.1.267). Catalysed by 1-deoxy-D-xylulose-5-phosphate reductoisomerase: dxr (NITMOv2_1409).
3. 2-C-Methyl-D-erythritol 4-phosphate <=> 4-(Cytidine 5'-diphospho)-2-C-methyl-D-erythritol. 2-C-Methyl-D-erythritol 4-phosphate + CTP <=> 4-(Cytidine 5'-diphospho)-2-C-methyl-D-erythritol + Diphosphate (R05633, EC 2.7.7.60). Catalysed by 2-C-methyl-D-erythritol 4-phosphate cytidylyltransferase: ispD (NITMOv2_3470).
4. 4-(Cytidine 5'-diphospho)-2-C-methyl-D-erythritol <=> 2-Phospho-4-(cytidine 5'-diphospho)-2-C-methyl-D-erythritol. 4-(Cytidine 5'-diphospho)-2-C-methyl-D-erythritol + ATP <=> 2-Phospho-4-(cytidine 5'-diphospho)-2-C-methyl-D-erythritol + ADP (R05634, EC 2.7.1.148). Catalysed by 4-diphosphocytidyl-2-C-methyl-D-erythritol kinase: ispE (NITMOv2_0640).
5. 2-Phospho-4-(cytidine 5'-diphospho)-2-C-methyl-D-erythritol <=> 2-C-Methyl-D-erythritol 2,4-cyclodiphosphate. 2-Phospho-4-(cytidine 5'-diphospho)-2-C-methyl-D-erythritol <=> 2-C-Methyl-D-erythritol 2,4-cyclodiphosphate + CMP (R05637, EC 4.6.1.12). Catalysed by 2-C-methyl-D-erythritol 2,4-cyclodiphosphate synthase: ispF (NITMOv2_3469).
6. 2-C-Methyl-D-erythritol 2,4-cyclodiphosphate <=> 1-Hydroxy-2-methyl-2-butenyl 4-diphosphate. 2-C-Methyl-D-erythritol 2,4-cyclodiphosphate + 2 Reduced ferredoxin <=> 1-Hydroxy-2-methyl-2-butenyl 4-diphosphate + H2O + 2 Oxidized ferredoxin (R08689, EC 1.17.7.1). Catalysed by (E)-4-hydroxy-3-methylbut-2-enyl-diphosphate synthase: ispG (NITMOv2_0727). Alternatively: 1-Hydroxy-2-methyl-2-butenyl 4-diphosphate + H2O + Oxidized flavodoxin <=> 2-C-Methyl-D-erythritol 2,4-cyclodiphosphate + Reduced flavodoxin (R10859, EC 1.17.7.3). Catalysed by (E)-4-hydroxy-3-methylbut-2-enyl-diphosphate synthase: ispG.
7. 1-Hydroxy-2-methyl-2-butenyl 4-diphosphate <=> Isopentenyl diphosphate. 1-Hydroxy-2-methyl-2-butenyl 4-diphosphate + 2 Reduced ferredoxin + 2 H+ <=> Isopentenyl diphosphate + 2 Oxidized ferredoxin + H2O (R05884, EC 1.17.7.4). Catalysed by 4-hydroxy-3-methylbut-2-en-1-yl diphosphate reductase: ispH (NITMOv2_0716).
8. Isopentenyl diphosphate <=> Dimethylallyl diphosphate. Reaction R01123. No gene is listed for this step.

[Pimeloyl-ACP biosynthesis, BioC-BioH pathway, malonyl-ACP => pimeloyl-ACP (module M00572, partly present)]
1. Malonyl-[acyl-carrier protein] <=> Malonyl-[acp] methyl ester. Reaction R09543. No gene is listed for this step.
2. Malonyl-[acp] methyl ester <=> 3-Ketoglutaryl-[acp] methyl ester. Malonyl-[acp] methyl ester + Malonyl-[acyl-carrier protein] <=> 3-Ketoglutaryl-[acp] methyl ester + CO2 + Acyl-carrier protein (R10115, EC 2.3.1.179). Catalysed by 3-oxoacyl-[acyl-carrier-protein] synthase II: fabF.
3. 3-Ketoglutaryl-[acp] methyl ester <=> 3-Hydroxyglutaryl-[acp] methyl ester. 3-Ketoglutaryl-[acp] methyl ester + NADPH + H+ <=> 3-Hydroxyglutaryl-[acp] methyl ester + NADP+ (R10116, EC 1.1.1.100). Catalysed by 3-oxoacyl-[acyl-carrier protein] reductase: NITMOv2_0018, fabG.
4. 3-Hydroxyglutaryl-[acp] methyl ester <=> Enoylglutaryl-[acp] methyl ester. 3-Hydroxyglutaryl-[acp] methyl ester <=> Enoylglutaryl-[acp] methyl ester + H2O (R10117, EC 4.2.1.59). Catalysed by 3-hydroxyacyl-[acyl-carrier-protein] dehydratase: fabZ.
5. Enoylglutaryl-[acp] methyl ester <=> Glutaryl-[acp] methyl ester. Enoylglutaryl-[acp] methyl ester + NADPH + H+ <=> Glutaryl-[acp] methyl ester + NADP+ (R10118, EC 1.3.1.10). Catalysed by enoyl-[acyl-carrier protein] reductase I: fabI.
6. Glutaryl-[acp] methyl ester <=> 3-Ketopimeloyl-[acp] methyl ester. Glutaryl-[acp] methyl ester + Malonyl-[acyl-carrier protein] <=> 3-Ketopimeloyl-[acp] methyl ester + CO2 + Acyl-carrier protein (R10119, EC 2.3.1.179). Catalysed by 3-oxoacyl-[acyl-carrier-protein] synthase II: fabF.
7. 3-Ketopimeloyl-[acp] methyl ester <=> 3-Hydroxypimeloyl-[acp] methyl ester. 3-Ketopimeloyl-[acp] methyl ester + NADPH + H+ <=> 3-Hydroxypimeloyl-[acp] methyl ester + NADP+ (R10120, EC 1.1.1.100). Catalysed by 3-oxoacyl-[acyl-carrier protein] reductase: NITMOv2_0018, fabG.
8. 3-Hydroxypimeloyl-[acp] methyl ester <=> Enoylpimeloyl-[acp] methyl ester. 3-Hydroxypimeloyl-[acp] methyl ester <=> Enoylpimeloyl-[acp] methyl ester + H2O (R10121, EC 4.2.1.59). Catalysed by 3-hydroxyacyl-[acyl-carrier-protein] dehydratase: fabZ.
9. Enoylpimeloyl-[acp] methyl ester <=> Pimeloyl-[acyl-carrier protein] methyl ester. Enoylpimeloyl-[acp] methyl ester + NADPH + H+ <=> Pimeloyl-[acyl-carrier protein] methyl ester + NADP+ (R10122, EC 1.3.1.10). Catalysed by enoyl-[acyl-carrier protein] reductase I: fabI.
10. Pimeloyl-[acyl-carrier protein] methyl ester <=> Pimeloyl-[acyl-carrier protein]. Reaction R09725. No gene is listed for this step.

[Heme biosynthesis, bacteria, glutamyl-tRNA => coproporphyrin III => heme (module M00926, partly present)]
1. L-Glutamyl-tRNA(Glu) <=> (S)-4-Amino-5-oxopentanoate. Reaction R04109 (hemA), as in step 2 of module M00121.
2. (S)-4-Amino-5-oxopentanoate <=> 5-Aminolevulinate. Reaction R02272 (hemL, NITMOv2_4746), as in step 3 of module M00121.
3. 5-Aminolevulinate <=> Porphobilinogen. Reaction R00036 (hemB), as in step 4 of module M00121.
4. Porphobilinogen <=> Hydroxymethylbilane. Reaction R00084 (hemC), as in step 5 of module M00121.
5. Hydroxymethylbilane <=> Uroporphyrinogen III. Reaction R03165 (NITMOv2_4528, cobA_hemD, hemD), as in step 6 of module M00121.
6. Uroporphyrinogen III <=> Coproporphyrinogen III. Reaction R03197 (hemE), as in step 7 of module M00121.
7. Coproporphyrinogen III <=> Coproporphyrin III. Coproporphyrinogen III + 3 Oxygen <=> Coproporphyrin III + 3 Hydrogen peroxide (R04178, EC 1.3.3.15). Catalysed by protoporphyrinogen/coproporphyrinogen III oxidase: hemY.
8. Coproporphyrin III <=> Fe-coproporphyrin III. Fe-coproporphyrin III + 2 H+ <=> Coproporphyrin III + Fe2+ (R11329, EC 4.99.1.9). Catalysed by protoporphyrin/coproporphyrin ferrochelatase: hemH.
9. Fe-coproporphyrin III <=> Heme. Reaction R11522. No gene is listed for this step.

[Photorespiration (module M00532, partly present)]
1. D-Ribulose 1,5-bisphosphate <=> 2-Phosphoglycolate + 3-Phospho-D-glycerate. Reaction R03140. No gene is listed for this step.
2. 2-Phosphoglycolate <=> Glycolate. 2-Phosphoglycolate + H2O <=> Glycolate + Orthophosphate (R01334, EC 3.1.3.18). Catalysed by phosphoglycolate phosphatase: NITMOv2_4604.
3. Glycolate + Oxygen <=> Glyoxylate + Hydrogen peroxide. Reaction R00475. No gene is listed for this step.
4. Hydrogen peroxide => Oxygen. 2 Hydrogen peroxide <=> Oxygen + 2 H2O (R00009, EC 1.11.1.6). Catalysed by catalase: katA (NITMOv2_0085), katA (NITMOv2_4696).
5. From the product of step 3: Glyoxylate + L-Glutamate <=> 2-Oxoglutarate + Glycine. Glycine + 2-Oxoglutarate <=> Glyoxylate + L-Glutamate (R00372, EC 2.6.1.44). Catalysed by alanine-glyoxylate transaminase / serine-glyoxylate transaminase / serine-pyruvate transaminase: pucG (NITMOv2_1039).
* Alternative to step 5: Glyoxylate <=> Glycine. L-Alanine + Glyoxylate <=> Pyruvate + Glycine (R00369, EC 2.6.1.44). Catalysed by alanine-glyoxylate transaminase / serine-glyoxylate transaminase / serine-pyruvate transaminase: pucG.
6. Glycine <=> L-Serine. Reaction R00945 (glyA), as in step 1 of module M00140.
7. L-Serine + Glyoxylate <=> Hydroxypyruvate + Glycine (R00588, EC 2.6.1.45). Catalysed by alanine-glyoxylate transaminase / serine-glyoxylate transaminase / serine-pyruvate transaminase: pucG.
8. Hydroxypyruvate <=> D-Glycerate. D-Glycerate + NAD+ <=> Hydroxypyruvate + NADH + H+ (R01388, EC 1.1.1.26). Catalysed by glyoxylate reductase: tiaE (NITMOv2_1862).
9. D-Glycerate <=> 3-Phospho-D-glycerate. Reaction R01514. No gene is listed for this step.
10. From the product of step 7: Glycine <=> Ammonia. Reaction R01221 (gcvP, lpd, gcvT, gcvH), as in step 4 of module M00621.

[Cobalamin biosynthesis, aerobic, uroporphyrinogen III => precorrin 2 => cobyrinate a,c-diamide (module M00925, partly present)]
1. Uroporphyrinogen III <=> Precorrin 2. Reaction R03194 (cobA_hemD, hemD), as in step 1 of module M00924.
2. Precorrin 2 <=> Precorrin 3A. S-Adenosyl-L-methionine + Precorrin 2 <=> S-Adenosyl-L-homocysteine + Precorrin 3A + H+ (R03948, EC 2.1.1.130). Catalysed by precorrin-2/cobalt-factor-2 C20-methyltransferase: cobI.
3. Precorrin 3A <=> Precorrin 3B. Reaction R05217. No gene is listed for this step.
4. Precorrin 3B <=> Precorrin 4. S-Adenosyl-L-methionine + Precorrin 3B <=> S-Adenosyl-L-homocysteine + Precorrin 4 (R05180, EC 2.1.1.131). Catalysed by precorrin-3B C17-methyltransferase / cobalt-factor III methyltransferase: cbiH.
5. Precorrin 4 <=> Precorrin 5. S-Adenosyl-L-methionine + Precorrin 4 <=> S-Adenosyl-L-homocysteine + Precorrin 5 (R05181, EC 2.1.1.133). Catalysed by precorrin-4/cobalt-precorrin-4 C11-methyltransferase: cobM.
6. Precorrin 5 <=> Precorrin 6X. Reaction R05219. No gene is listed for this step.
7. Precorrin 6X <=> Precorrin 6Y. Reaction R05150. No gene is listed for this step.
8. Precorrin 6Y <=> Precorrin 8X. 2 S-Adenosyl-L-methionine + Precorrin 6Y <=> 2 S-Adenosyl-L-homocysteine + Precorrin 8X + CO2 (R05149, EC 2.1.1.132). Catalysed by precorrin-6B C5,15-methyltransferase / cobalt-precorrin-6B C5,C15-methyltransferase: cobL.
9. Precorrin 8X <=> Hydrogenobyrinate (R05177, EC 5.4.99.61). Catalysed by precorrin-8X/cobalt-precorrin-8 methylmutase: cbiC.
10. Hydrogenobyrinate <=> Hydrogenobyrinate a,c diamide. Hydrogenobyrinate + 2 L-Glutamine + 2 ATP + 2 H2O <=> Hydrogenobyrinate a,c diamide + 2 Orthophosphate + 2 L-Glutamate + 2 ADP (R05224, EC 6.3.5.9). Catalysed by cobyrinic acid a,c-diamide synthase: cobB, cbiA.
11. Hydrogenobyrinate a,c diamide <=> Cob(II)yrinate a,c diamide. Reaction R05227. No gene is listed for this step.

[Shikimate pathway, phosphoenolpyruvate + erythrose-4P => chorismate (module M00022, partly present)]
1. Phosphoenolpyruvate + D-Erythrose 4-phosphate <=> 2-Dehydro-3-deoxy-D-arabino-heptonate 7-phosphate. Phosphoenolpyruvate + D-Erythrose 4-phosphate + H2O <=> 2-Dehydro-3-deoxy-D-arabino-heptonate 7-phosphate + Orthophosphate (R01826, EC 2.5.1.54). Catalysed by 3-deoxy-7-phosphoheptulonate synthase: aroF (NITMOv2_3449); 3-deoxy-7-phosphoheptulonate synthase: aroF (NITMOv2_0354).
2. 2-Dehydro-3-deoxy-D-arabino-heptonate 7-phosphate <=> 3-Dehydroquinate. 2-Dehydro-3-deoxy-D-arabino-heptonate 7-phosphate <=> 3-Dehydroquinate + Orthophosphate (R03083, EC 4.2.3.4). Catalysed by 3-dehydroquinate synthase: aroB (NITMOv2_1248).
3. 3-Dehydroquinate <=> 3-Dehydroshikimate. 3-Dehydroquinate <=> 3-Dehydroshikimate + H2O (R03084, EC 4.2.1.10). Catalysed by 3-dehydroquinate dehydratase II: aroQ (NITMOv2_2075).
4. 3-Dehydroshikimate <=> Shikimate. Shikimate + NADP+ <=> 3-Dehydroshikimate + NADPH + H+ (R02413, EC 1.1.1.25). Catalysed by shikimate dehydrogenase: aroE (NITMOv2_0379).
5. Shikimate <=> Shikimate 3-phosphate. ATP + Shikimate <=> ADP + Shikimate 3-phosphate (R02412, EC 2.7.1.71). Catalysed by shikimate kinase: aroK (NITMOv2_0380).
6. Shikimate 3-phosphate <=> 5-O-(1-Carboxyvinyl)-3-phosphoshikimate. Reaction R03460. No gene is listed for this step.
7. 5-O-(1-Carboxyvinyl)-3-phosphoshikimate <=> Chorismate. 5-O-(1-Carboxyvinyl)-3-phosphoshikimate <=> Chorismate + Orthophosphate (R01714, EC 4.2.3.5). Catalysed by chorismate synthase: aroC (NITMOv2_1347).

[Thiamine biosynthesis, prokaryotes, AIR (+ DXP/tyrosine) => TMP/TPP (module M00127, partly present)]
1. Sulfur-carrier protein <=> Adenylyl-[sulfur-carrier protein]. Reaction R07459. No gene is listed for this step.
2. Adenylyl-[sulfur-carrier protein] <=> Thiocarboxy-[sulfur-carrier protein]. [Enzyme]-S-sulfanylcysteine + Adenylyl-[sulfur-carrier protein] + Reduced acceptor <=> AMP + Thiocarboxy-[sulfur-carrier protein] + [Enzyme]-cysteine + Acceptor (R07461, EC 2.8.1.4). Catalysed by tRNA uracil 4-sulfurtransferase: thiI (NITMOv2_0990).
3. New starting compound: L-Tyrosine <=> Iminoglycine. Reaction R10246. No gene is listed for this step.
4. 1-Deoxy-D-xylulose 5-phosphate + Iminoglycine + Thiocarboxy-[sulfur-carrier protein] <=> 2-[(2R,5Z)-2-Carboxy-4-methylthiazol-5(2H)-ylidene]ethyl phosphate. 1-Deoxy-D-xylulose 5-phosphate + Iminoglycine + Thiocarboxy-[sulfur-carrier protein] <=> 2-[(2R,5Z)-2-Carboxy-4-methylthiazol-5(2H)-ylidene]ethyl phosphate + Sulfur-carrier protein + 2 H2O (R10247, EC 2.8.1.10). Catalysed by thiazole synthase: thiG (NITMOv2_3555).
5. 2-[(2R,5Z)-2-Carboxy-4-methylthiazol-5(2H)-ylidene]ethyl phosphate <=> 2-(2-Carboxy-4-methylthiazol-5-yl)ethyl phosphate. Reaction R09977. No gene is listed for this step.
6. New starting compound: Aminoimidazole ribotide <=> 4-Amino-2-methyl-5-(phosphooxymethyl)pyrimidine. Reaction R03472 (thiC), as in step 3 of module M00896.
7. 4-Amino-2-methyl-5-(phosphooxymethyl)pyrimidine <=> 4-Amino-5-hydroxymethyl-2-methylpyrimidine diphosphate. Reaction R04509 (thiD), as in step 4 of module M00896.
8. 4-Amino-5-hydroxymethyl-2-methylpyrimidine diphosphate + 2-(2-Carboxy-4-methylthiazol-5-yl)ethyl phosphate <=> Thiamin monophosphate. Reaction R10712 (thiE), as in step 5 of module M00896.
9. Thiamin monophosphate <=> Thiamin diphosphate. Reaction R00617 (thiL), as in step 6 of module M00896.

[De novo pyrimidine biosynthesis, glutamine (+ PRPP) => UMP (module M00051, partly present)]
1. L-Glutamine <=> Carbamoyl phosphate. Reaction R00575 (carB, carA), as in step 2 of module M00978.
2. Carbamoyl phosphate <=> N-Carbamoyl-L-aspartate. Carbamoyl phosphate + L-Aspartate <=> Orthophosphate + N-Carbamoyl-L-aspartate (R01397, EC 2.1.3.2). Catalysed by aspartate carbamoyltransferase catalytic subunit: pyrB (NITMOv2_3327).
3. N-Carbamoyl-L-aspartate <=> (S)-Dihydroorotate. (S)-Dihydroorotate + H2O <=> N-Carbamoyl-L-aspartate (R01993, EC 3.5.2.3). Catalysed by dihydroorotase: pyrC (NITMOv2_3326).
4. (S)-Dihydroorotate <=> Orotate. (S)-Dihydroorotate + Fumarate <=> Orotate + Succinate (R01867, EC 1.3.98.1). Catalysed by dihydroorotate dehydrogenase (fumarate): pyrD (NITMOv2_0967).
5. Orotate + 5-Phospho-alpha-D-ribose 1-diphosphate <=> Orotidine 5'-phosphate. Orotidine 5'-phosphate + Diphosphate <=> Orotate + 5-Phospho-alpha-D-ribose 1-diphosphate (R01870, EC 2.4.2.10). Catalysed by orotate phosphoribosyltransferase: NITMOv2_0061, pyrE (NITMOv2_0149).
6. Orotidine 5'-phosphate <=> UMP. Orotidine 5'-phosphate <=> UMP + CO2 (R00965, EC 4.1.1.23). Catalysed by orotidine-5'-phosphate decarboxylase: pyrF (NITMOv2_4578).

[Leucine degradation, leucine => acetoacetate + acetyl-CoA (module M00036, partly present)]
1. L-Leucine <=> 4-Methyl-2-oxopentanoate. L-Leucine + 2-Oxoglutarate <=> 4-Methyl-2-oxopentanoate + L-Glutamate (R01090, EC 2.6.1.42). Catalysed by branched-chain amino acid aminotransferase: ilvE.
2. 4-Methyl-2-oxopentanoate + Enzyme N6-(lipoyl)lysine => [Dihydrolipoyllysine-residue (2-methylpropanoyl)transferase] S-(3-methylbutanoyl)dihydrolipoyllysine. Reaction R07601 then R07602. No gene is listed for this step.
3. [Dihydrolipoyllysine-residue (2-methylpropanoyl)transferase] S-(3-methylbutanoyl)dihydrolipoyllysine <=> 3-Methylbutanoyl-CoA + Enzyme N6-(dihydrolipoyl)lysine. Reaction R04097. No gene is listed for this step.
4. Enzyme N6-(dihydrolipoyl)lysine <=> Enzyme N6-(lipoyl)lysine. Reaction R07618 (lpd), as in step 4 of module M00307.
5. From the product of step 3: 3-Methylbutanoyl-CoA <=> 3-Methylcrotonyl-CoA. Reaction R04095. No gene is listed for this step.
6. 3-Methylcrotonyl-CoA <=> 3-Methylglutaconyl-CoA. ATP + 3-Methylcrotonyl-CoA + HCO3- <=> ADP + Orthophosphate + 3-Methylglutaconyl-CoA (R04138, EC 6.4.1.4). Catalysed by 3-methylcrotonyl-CoA carboxylase beta subunit: Mccc (NITMOv2_0052).
7. 3-Methylglutaconyl-CoA <=> (S)-3-Hydroxy-3-methylglutaryl-CoA. (S)-3-Hydroxy-3-methylglutaryl-CoA <=> 3-Methylglutaconyl-CoA + H2O (R02085, EC 4.2.1.18). Catalysed by methylglutaconyl-CoA hydratase: NITMOv2_0051.
8. (S)-3-Hydroxy-3-methylglutaryl-CoA <=> Acetoacetate. (S)-3-Hydroxy-3-methylglutaryl-CoA <=> Acetyl-CoA + Acetoacetate (R01360, EC 4.1.3.4). Catalysed by hydroxymethylglutaryl-CoA lyase: Hmgcll (NITMOv2_0050).

[NAD biosynthesis, tryptophan => quinolinate => NAD (module M00912, partly present)]
1. L-Tryptophan <=> L-Formylkynurenine. L-Tryptophan + Oxygen <=> L-Formylkynurenine (R00678, EC 1.13.11.52). Catalysed by indoleamine 2,3-dioxygenase: NITMOv2_0702.
2. L-Formylkynurenine <=> L-Kynurenine. L-Formylkynurenine + H2O <=> Formate + L-Kynurenine (R01959, EC 3.5.1.9). Catalysed by arylformamidase: NITMOv2_3895.
3. L-Kynurenine <=> 3-Hydroxy-L-kynurenine. Reaction R01960. No gene is listed for this step.
4. 3-Hydroxy-L-kynurenine <=> 3-Hydroxyanthranilate. Reaction R02668. No gene is listed for this step.
5. 3-Hydroxyanthranilate <=> 2-Amino-3-carboxymuconate semialdehyde. Reaction R02665. No gene is listed for this step.
6. 2-Amino-3-carboxymuconate semialdehyde <=> Quinolinate. Quinolinate + H2O <=> 2-Amino-3-carboxymuconate semialdehyde (R04293). Non-enzymatic.
7. Quinolinate <=> Nicotinate D-ribonucleotide. Reaction R03348 (nadC), as in step 3 of module M00115.
8. Nicotinate D-ribonucleotide <=> Deamino-NAD+. Reaction R03005 (nadD), as in step 4 of module M00115.
9. Deamino-NAD+ <=> NAD+. Reaction R00257 (nadE), as in step 5 of module M00115.

[ADP-LDmanHep biosynthesis, sedoheptulose-7P => ADP-LDmanHep (module M00064, partly present)]
1. Sedoheptulose 7-phosphate <=> D-glycero-beta-D-manno-Heptose 7-phosphate (R05645, EC 5.3.1.28). Catalysed by D-sedoheptulose 7-phosphate isomerase: gmhA (NITMOv2_1651), gmhA (NITMOv2_4622).
2. D-glycero-beta-D-manno-Heptose 7-phosphate <=> D-glycero-beta-D-manno-Heptose 1,7-bisphosphate. ATP + D-glycero-beta-D-manno-Heptose 7-phosphate <=> ADP + D-glycero-beta-D-manno-Heptose 1,7-bisphosphate (R05646, EC 2.7.1.167). Catalysed by D-beta-D-heptose 7-phosphate kinase / D-beta-D-heptose 1-phosphate adenosyltransferase: rfaE (NITMOv2_2851); D-glycero-beta-D-manno-heptose-7-phosphate kinase: rfaEa (NITMOv2_3312).
3. D-glycero-beta-D-manno-Heptose 1,7-bisphosphate <=> D-glycero-beta-D-manno-Heptose 1-phosphate. D-glycero-beta-D-manno-Heptose 1,7-bisphosphate + H2O <=> D-glycero-beta-D-manno-Heptose 1-phosphate + Orthophosphate (R05647, EC 3.1.3.82). Catalysed by D-glycero-D-manno-heptose 1,7-bisphosphate phosphatase: NITMOv2_2343.
4. D-glycero-beta-D-manno-Heptose 1-phosphate <=> ADP-D-glycero-beta-D-manno-heptose. ATP + D-glycero-beta-D-manno-Heptose 1-phosphate <=> Diphosphate + ADP-D-glycero-beta-D-manno-heptose (R05644, EC 2.7.7.70). Catalysed by D-beta-D-heptose 7-phosphate kinase / D-beta-D-heptose 1-phosphate adenosyltransferase: rfaE; D-glycero-beta-D-manno-heptose 1-phosphate adenylyltransferase: rfaEb (NITMOv2_4626).
5. ADP-D-glycero-beta-D-manno-heptose <=> ADP-L-glycero-beta-D-manno-heptose. Reaction R05176. No gene is listed for this step.

[Adenine ribonucleotide degradation, AMP => Urate (module M00958, partly present)]
1. AMP <=> IMP. Reaction R00181. No gene is listed for this step.
2. IMP <=> Inosine. IMP + H2O <=> Inosine + Orthophosphate (R01126, EC 3.1.3.5, 3.1.3.-). Catalysed by 5'/3'-nucleotidase: surE (NITMOv2_4461); GMP/IMP 5'-nucleotidase: NITMOv2_4584.
3. From the substrate of step 1: AMP <=> Adenosine. AMP + H2O <=> Adenosine + Orthophosphate (R00183, EC 3.1.3.5). Catalysed by 5'/3'-nucleotidase: surE.
4. Adenosine <=> Inosine. Adenosine + H2O <=> Inosine + Ammonia (R01560, EC 3.5.4.4). Catalysed by purine-nucleoside/S-methyl-5'-thioadenosine phosphorylase / adenosine deaminase: NITMOv2_0629.
5. Inosine <=> Hypoxanthine. Inosine + Orthophosphate <=> Hypoxanthine + alpha-D-Ribose 1-phosphate (R01863, EC 2.4.2.1). Catalysed by purine-nucleoside/S-methyl-5'-thioadenosine phosphorylase / adenosine deaminase: NITMOv2_0629.
6. Hypoxanthine <=> Xanthine. Reaction R01768 or R01769. No gene is listed for this step.
7. Xanthine <=> Urate. Reaction R02103 or R02107. No gene is listed for this step.

[C10-C20 isoprenoid biosynthesis, bacteria (module M00364, partly present)]
1. Dimethylallyl diphosphate + Isopentenyl diphosphate <=> Geranyl diphosphate. Dimethylallyl diphosphate + Isopentenyl diphosphate <=> Diphosphate + Geranyl diphosphate (R01658, EC 2.5.1.1). Catalysed by geranylgeranyl diphosphate synthase, type II: GGPS (NITMOv2_0576).
2. Geranyl diphosphate + Isopentenyl diphosphate <=> trans,trans-Farnesyl diphosphate. Geranyl diphosphate + Isopentenyl diphosphate <=> Diphosphate + trans,trans-Farnesyl diphosphate (R02003, EC 2.5.1.10). Catalysed by geranylgeranyl diphosphate synthase, type II: GGPS.
3. trans,trans-Farnesyl diphosphate + Isopentenyl diphosphate <=> Geranylgeranyl diphosphate. trans,trans-Farnesyl diphosphate + Isopentenyl diphosphate <=> Diphosphate + Geranylgeranyl diphosphate (R02061, EC 2.5.1.29). Catalysed by geranylgeranyl diphosphate synthase, type II: GGPS.

[Isoleucine biosynthesis, pyruvate => 2-oxobutanoate (module M00535, partly present)]
1. Pyruvate <=> (R)-2-Methylmalate. Reaction R07399. No gene is listed for this step.
2. (R)-2-Methylmalate <=> 2-Methylmaleate. (R)-2-Methylmalate <=> 2-Methylmaleate + H2O (R03896, EC 4.2.1.35). Catalysed by 3-isopropylmalate/(R)-2-methylmalate dehydratase large subunit: leuC; 3-isopropylmalate/(R)-2-methylmalate dehydratase small subunit: leuD.
3. 2-Methylmaleate <=> D-erythro-3-Methylmalate. 2-Methylmaleate + H2O <=> D-erythro-3-Methylmalate (R03898, EC 4.2.1.35). Catalysed by 3-isopropylmalate/(R)-2-methylmalate dehydratase large subunit: leuC; 3-isopropylmalate/(R)-2-methylmalate dehydratase small subunit: leuD.
4. D-erythro-3-Methylmalate <=> 2-Oxobutanoate. 2-Oxobutanoate + CO2 + NADH + H+ <=> D-erythro-3-Methylmalate + NAD+ (R00994, EC 1.1.1.85). Catalysed by 3-isopropylmalate dehydrogenase: leuB.

[Thiamine salvage pathway, HMP/HET => TMP (module M00899, partly present)]
1. 5-(2-Hydroxyethyl)-4-methylthiazole <=> 4-Methyl-5-(2-phosphooxyethyl)thiazole. Reaction R04448. No gene is listed for this step.
2. New starting compound: 4-Amino-5-hydroxymethyl-2-methylpyrimidine <=> 4-Amino-2-methyl-5-(phosphooxymethyl)pyrimidine. ATP + 4-Amino-5-hydroxymethyl-2-methylpyrimidine <=> ADP + 4-Amino-2-methyl-5-(phosphooxymethyl)pyrimidine (R03471, EC 2.7.1.49). Catalysed by hydroxymethylpyrimidine/phosphomethylpyrimidine kinase: thiD.
3. 4-Amino-2-methyl-5-(phosphooxymethyl)pyrimidine <=> 4-Amino-5-hydroxymethyl-2-methylpyrimidine diphosphate. Reaction R04509 (thiD), as in step 4 of module M00896.
4. 4-Amino-5-hydroxymethyl-2-methylpyrimidine diphosphate + 4-Methyl-5-(2-phosphooxyethyl)thiazole <=> Thiamin monophosphate. 4-Amino-5-hydroxymethyl-2-methylpyrimidine diphosphate + 4-Methyl-5-(2-phosphooxyethyl)thiazole <=> Diphosphate + Thiamin monophosphate (R03223, EC 2.5.1.3). Catalysed by thiamine-phosphate pyrophosphorylase: thiE.

[Serine biosynthesis, glycerate-3P => serine (module M00020, partly present)]
1. 3-Phospho-D-glycerate <=> 3-Phosphonooxypyruvate. 3-Phospho-D-glycerate + NAD+ <=> 3-Phosphonooxypyruvate + NADH + H+ (R01513, EC 1.1.1.95). Catalysed by D-3-phosphoglycerate dehydrogenase / 2-oxoglutarate reductase: serA (NITMOv2_3776).
2. 3-Phosphonooxypyruvate <=> O-Phospho-L-serine. Reaction R04173. No gene is listed for this step.
3. O-Phospho-L-serine <=> L-Serine. O-Phospho-L-serine + H2O <=> L-Serine + Orthophosphate (R00582, EC 3.1.3.3). Catalysed by phosphoserine / homoserine phosphotransferase: thrH.

[Methionine degradation (module M00035, partly present)]
1. L-Methionine <=> S-Adenosyl-L-methionine. Orthophosphate + Diphosphate + S-Adenosyl-L-methionine <=> ATP + L-Methionine + H2O (R00177, EC 2.5.1.6). Catalysed by S-adenosylmethionine synthetase: metK (NITMOv2_0704).
2. S-Adenosyl-L-methionine <=> S-Adenosyl-L-homocysteine. Reaction R04858. No gene is listed for this step.
3. S-Adenosyl-L-homocysteine <=> L-Homocysteine. S-Adenosyl-L-homocysteine + H2O <=> Adenosine + L-Homocysteine (R00192, EC 3.13.2.1). Catalysed by adenosylhomocysteinase: ahcY (NITMOv2_0703).
4. L-Serine + L-Homocysteine <=> L-Cystathionine. Reaction R01290. No gene is listed for this step.
